Pentose phosphate pathway - Pseudonocardia sp. HH130629-09
KEGG pathway pseh00030
Organism: Pseudonocardia sp. HH130629-09 (Prokaryotes > Bacteria > Actinomycetota > Pseudonocardia)
Derived from the reference map by orthology, which does not show that the pathway is active here.
Class: Metabolism > Carbohydrate metabolism

Pentose phosphate pathway (Pentose phosphate cycle) (module M00004, complete in this genome)
Step 1: beta-D-Glucose 6-phosphate => D-Glucono-1,5-lactone 6-phosphate. beta-D-Glucose 6-phosphate + NADP+ <=> D-Glucono-1,5-lactone 6-phosphate + NADPH + H+ (R02736, EC 1.1.1.363, 1.1.1.49). Catalysed by glucose-6-phosphate 1-dehydrogenase: XF36_11170, XF36_21190, XF36_09770. Alternatively: beta-D-Glucose 6-phosphate + NAD+ <=> D-Glucono-1,5-lactone 6-phosphate + NADH + H+ (R10907, EC 1.1.1.363). Catalysed by glucose-6-phosphate 1-dehydrogenase: XF36_11170, XF36_21190, XF36_09770.
Step 2: D-Glucono-1,5-lactone 6-phosphate => 6-Phospho-D-gluconate. D-Glucono-1,5-lactone 6-phosphate + H2O <=> 6-Phospho-D-gluconate (R02035, EC 3.1.1.31). Catalysed by 6-phosphogluconolactonase: XF36_11180.
Step 3: 6-Phospho-D-gluconate => D-Ribulose 5-phosphate. 6-Phospho-D-gluconate + NADP+ <=> D-Ribulose 5-phosphate + CO2 + NADPH + H+ (R01528, EC 1.1.1.44). Catalysed by 6-phosphogluconate dehydrogenase: XF36_25490, XF36_04155. Alternatively: 6-Phospho-D-gluconate + NAD+ <=> D-Ribulose 5-phosphate + CO2 + NADH + H+ (R10221, EC 1.1.1.343). Catalysed by 6-phosphogluconate dehydrogenase: XF36_25490, XF36_04155.
Step 4: D-Ribulose 5-phosphate <=> D-Xylulose 5-phosphate (R01529, EC 5.1.3.1). Catalysed by ribulose-phosphate 3-epimerase: XF36_11295.
Step 5: From the product of step 3: D-Ribulose 5-phosphate <=> D-Ribose 5-phosphate. D-Ribose 5-phosphate <=> D-Ribulose 5-phosphate (R01056, EC 5.3.1.6). Catalysed by ribose 5-phosphate isomerase B: XF36_02945, XF36_22920.
Step 6: D-Ribose 5-phosphate + D-Xylulose 5-phosphate <=> Sedoheptulose 7-phosphate + D-Glyceraldehyde 3-phosphate. Sedoheptulose 7-phosphate + D-Glyceraldehyde 3-phosphate <=> D-Ribose 5-phosphate + D-Xylulose 5-phosphate (R01641, EC 2.2.1.1). Catalysed by transketolase: XF36_19885, XF36_19890, XF36_11150.
Step 7: Sedoheptulose 7-phosphate + D-Glyceraldehyde 3-phosphate <=> D-Erythrose 4-phosphate + D-Fructose 6-phosphate (R08575, EC 2.2.1.2). Catalysed by transaldolase: XF36_11155.
Step 8: D-Erythrose 4-phosphate + D-Xylulose 5-phosphate <=> D-Fructose 6-phosphate + D-Glyceraldehyde 3-phosphate. D-Fructose 6-phosphate + D-Glyceraldehyde 3-phosphate <=> D-Erythrose 4-phosphate + D-Xylulose 5-phosphate (R01067, EC 2.2.1.1). Catalysed by transketolase: XF36_19885, XF36_19890, XF36_11150.
Step 9: D-Fructose 6-phosphate <=> alpha-D-Glucose 6-phosphate. alpha-D-Glucose 6-phosphate <=> D-Fructose 6-phosphate (R13199, EC 5.3.1.9). Catalysed by glucose-6-phosphate isomerase: XF36_11165, XF36_08930.
Step 10: alpha-D-Glucose 6-phosphate <=> beta-D-Glucose 6-phosphate (R02739, EC 5.3.1.9). Catalysed by glucose-6-phosphate isomerase: XF36_11165, XF36_08930.

Entner-Doudoroff pathway, glucose-6P => glyceraldehyde-3P + pyruvate (module M00008, complete in this genome)
Step 1: beta-D-Glucose 6-phosphate => D-Glucono-1,5-lactone 6-phosphate. Reaction R02736 (XF36_11170, XF36_21190, XF36_09770), as in step 1 of module M00004.
Step 2: D-Glucono-1,5-lactone 6-phosphate => 6-Phospho-D-gluconate. Reaction R02035 (XF36_11180), as in step 2 of module M00004.
Step 3: 6-Phospho-D-gluconate => 2-Dehydro-3-deoxy-6-phospho-D-gluconate. 6-Phospho-D-gluconate <=> 2-Dehydro-3-deoxy-6-phospho-D-gluconate + H2O (R02036, EC 4.2.1.12). Catalysed by phosphogluconate dehydratase: XF36_09790.
Step 4: 2-Dehydro-3-deoxy-6-phospho-D-gluconate <=> D-Glyceraldehyde 3-phosphate + Pyruvate (R05605, EC 4.1.2.14). Catalysed by 2-dehydro-3-deoxyphosphogluconate aldolase / (4S)-4-hydroxy-2-oxoglutarate aldolase: XF36_09795.

Formaldehyde assimilation, ribulose monophosphate pathway (module M00345, partly present)
Step 1: D-Ribulose 5-phosphate + Formaldehyde <=> D-arabino-Hex-3-ulose 6-phosphate. Reaction R05338. No gene is listed for this step.
Step 2: D-arabino-Hex-3-ulose 6-phosphate <=> D-Fructose 6-phosphate. Reaction R05339. No gene is listed for this step.
Step 3: D-Fructose 6-phosphate => D-Fructose 1,6-bisphosphate. ATP + D-Fructose 6-phosphate <=> ADP + D-Fructose 1,6-bisphosphate (R00756, EC 2.7.1.11). Catalysed by 6-phosphofructokinase 1: XF36_26170.
Step 4: D-Fructose 1,6-bisphosphate <=> D-Glyceraldehyde 3-phosphate. D-Fructose 1,6-bisphosphate <=> Glycerone phosphate + D-Glyceraldehyde 3-phosphate (R01068, EC 4.1.2.13). Catalysed by fructose-bisphosphate aldolase, class II: XF36_27080.

Further reactions
- D-Ribose 5-phosphate <=> 5-Phospho-alpha-D-ribose 1-diphosphate. ATP + D-Ribose 5-phosphate <=> AMP + 5-Phospho-alpha-D-ribose 1-diphosphate (R01049, EC 2.7.6.1). Catalysed by ribose-phosphate pyrophosphokinase: XF36_21075.
- 2-Dehydro-3-deoxy-D-gluconate => 2-Dehydro-3-deoxy-6-phospho-D-gluconate. ATP + 2-Dehydro-3-deoxy-D-gluconate <=> ADP + 2-Dehydro-3-deoxy-6-phospho-D-gluconate (R01541, EC 2.7.1.45). Catalysed by 2-dehydro-3-deoxygluconokinase: XF36_21005.
- D-Fructose 1,6-bisphosphate => D-Fructose 6-phosphate. D-Fructose 1,6-bisphosphate + H2O <=> D-Fructose 6-phosphate + Orthophosphate (R00762, EC 3.1.3.11). Catalysed by fructose-1,6-bisphosphatase II: XF36_20585.
- alpha-D-Glucose 6-phosphate <=> beta-D-Fructose 6-phosphate (R02740, EC 5.3.1.9). Catalysed by glucose-6-phosphate isomerase: XF36_11165, XF36_08930.
- D-Gluconic acid => 6-Phospho-D-gluconate. ATP + D-Gluconic acid <=> ADP + 6-Phospho-D-gluconate (R01737, EC 2.7.1.12). Catalysed by gluconokinase: XF36_19620.
- D-Ribose <=> D-Ribose 5-phosphate. ATP + D-Ribose <=> ADP + D-Ribose 5-phosphate (R01051, EC 2.7.1.15). Catalysed by ribokinase: XF36_05340.
- alpha-D-Ribose 1-phosphate <=> D-Ribose 5-phosphate (R01057, EC 5.4.2.2). Catalysed by phosphoglucomutase: XF36_09895.
- 2-Deoxy-D-ribose 5-phosphate <=> D-Glyceraldehyde 3-phosphate. 2-Deoxy-D-ribose 5-phosphate <=> D-Glyceraldehyde 3-phosphate + Acetaldehyde (R01066, EC 4.1.2.4). Catalysed by deoxyribose-phosphate aldolase: XF36_24380.
- Deoxyribose <=> 2-Deoxy-D-ribose 5-phosphate. 2-Deoxy-D-ribose 5-phosphate + ADP <=> Deoxyribose + ATP (R02750, EC 2.7.1.15). Catalysed by ribokinase: XF36_05340.

Modules complete in this genome
- Pentose phosphate pathway (Pentose phosphate cycle) (M00004)
- PRPP biosynthesis, ribose-5P => PRPP (M00005)
- Pentose phosphate pathway, oxidative phase, glucose-6P => ribulose-5P (M00006)
- Pentose phosphate pathway, non-oxidative phase, fructose-6P => ribose-5P (M00007)
- Entner-Doudoroff pathway, glucose-6P => glyceraldehyde-3P + pyruvate (M00008)
